One subsystem of Generated by homology with MetaCyc database (JunGeng/Microbiota-D3), a genome-scale metabolic model of Roseburia intestinalis: 3 reactions and 3 genes.

reaction | equation | compartment | EC | gene rule | PMID
glutamate 5-kinase;gamma-glutamyl kinase | ATP + L-glutamate → ADP + gamma-L-glutamyl 5-phosphate | system | 2.7.2.11 | WP_006855958.1 | -
glutamate-5-semialdehyde dehydrogenase;gamma-glutamyl phosphate reductase | gamma-L-glutamyl 5-phosphate + NADPH + H+ → L-glutamate-5-semialdehyde + NADP+ + phosphate | system | 1.2.1.41 | WP_006855961.1 | -
pyrroline-5-carboxylate reductase;PCA reductase | (S)-1-pyrroline-5-carboxylate + NADH-P-OR-NOP + 2 H+ → NAD(P)+ + L-proline | system | 1.5.1.2 | WP_015559802.1 | -

Genes: WP_006855961.1, WP_006855958.1, WP_015559802.1

Subsystem: L-proline biosynthesis I